Pathway: Folate biosynthesis - Streptococcus agalactiae GD201008-001 (serotype Ia)
KEGG pathway sgc00790
Organism: Streptococcus agalactiae GD201008-001 (serotype Ia) (Prokaryotes > Bacteria > Bacilli > Streptococcus)
Derived from the reference map by orthology, which does not show that the pathway is active here.
Class: Metabolism > Metabolism of cofactors and vitamins

Tetrahydrofolate biosynthesis, GTP => THF (module M00126, partly present)
1) GTP => Formamidopyrimidine nucleoside triphosphate. GTP + H2O <=> Formamidopyrimidine nucleoside triphosphate (R00428, EC 3.5.4.16). Catalysed by GTP cyclohydrolase IA: folE (A964_1087).
2) Formamidopyrimidine nucleoside triphosphate => 2,5-Diaminopyrimidine nucleoside triphosphate. Formamidopyrimidine nucleoside triphosphate + H2O <=> 2,5-Diaminopyrimidine nucleoside triphosphate + Formate (R05046, EC 3.5.4.16). Catalysed by GTP cyclohydrolase IA: folE.
3) 2,5-Diaminopyrimidine nucleoside triphosphate <=> 2,5-Diamino-6-(5'-triphosphoryl-3',4'-trihydroxy-2'-oxopentyl)-amino-4-oxopyrimidine (R05048, EC 3.5.4.16). Catalysed by GTP cyclohydrolase IA: folE.
4) 2,5-Diamino-6-(5'-triphosphoryl-3',4'-trihydroxy-2'-oxopentyl)-amino-4-oxopyrimidine => 7,8-Dihydroneopterin 3'-triphosphate. 7,8-Dihydroneopterin 3'-triphosphate + H2O <=> 2,5-Diamino-6-(5'-triphosphoryl-3',4'-trihydroxy-2'-oxopentyl)-amino-4-oxopyrimidine (R04639, EC 3.5.4.16). Catalysed by GTP cyclohydrolase IA: folE.
5) 7,8-Dihydroneopterin 3'-triphosphate => Dihydroneopterin phosphate. Reaction R04638. No gene is listed for this step.
6) Dihydroneopterin phosphate => 7,8-Dihydroneopterin. Reaction R04621. No gene is listed for this step.
7) 7,8-Dihydroneopterin => 6-(Hydroxymethyl)-7,8-dihydropterin. 7,8-Dihydroneopterin <=> Glycolaldehyde + 6-(Hydroxymethyl)-7,8-dihydropterin (R03504, EC 4.1.2.25). Catalysed by 7,8-dihydroneopterin aldolase/epimerase/oxygenase: folB (A964_1085).
8) 6-(Hydroxymethyl)-7,8-dihydropterin => 6-Hydroxymethyl-7,8-dihydropterin diphosphate. ATP + 6-(Hydroxymethyl)-7,8-dihydropterin <=> AMP + 6-Hydroxymethyl-7,8-dihydropterin diphosphate (R03503, EC 2.7.6.3). Catalysed by 2-amino-4-hydroxy-6-hydroxymethyldihydropteridine diphosphokinase: folK (A964_1084).
9) From the product of step 7: 6-(Hydroxymethyl)-7,8-dihydropterin => Dihydropteroate. 6-(Hydroxymethyl)-7,8-dihydropterin + 4-Aminobenzoate <=> Dihydropteroate + H2O (R03066, EC 2.5.1.15). Catalysed by dihydropteroate synthase: folP (A964_1086).
10) From the product of step 8: 6-Hydroxymethyl-7,8-dihydropterin diphosphate => Dihydropteroate. 6-Hydroxymethyl-7,8-dihydropterin diphosphate + 4-Aminobenzoate <=> Diphosphate + Dihydropteroate (R03067, EC 2.5.1.15). Catalysed by dihydropteroate synthase: folP.
11) Dihydropteroate => Dihydrofolate. ATP + Dihydropteroate + L-Glutamate <=> ADP + Orthophosphate + Dihydrofolate (R02237, EC 6.3.2.12, 6.3.2.17). Catalysed by dihydrofolate synthase / folylpolyglutamate synthase: folC (A964_1088).
12) Dihydrofolate <=> Tetrahydrofolate. Tetrahydrofolate + NAD+ <=> Dihydrofolate + NADH + H+ (R00936, EC 1.5.1.3). Catalysed by dihydrofolate reductase: folA (A964_1228). Alternatively: Tetrahydrofolate + NADP+ <=> Dihydrofolate + NADPH + H+ (R00939, EC 1.5.1.3). Catalysed by dihydrofolate reductase: folA.

Further reactions
GTP => 2,5-Diamino-6-(5-phospho-D-ribosylamino)pyrimidin-4(3H)-one. GTP + 4 H2O <=> Formate + 2,5-Diamino-6-(5-phospho-D-ribosylamino)pyrimidin-4(3H)-one + 2 Orthophosphate (R00425, EC 3.5.4.25). Catalysed by 3,4-dihydroxy 2-butanone 4-phosphate synthase / GTP cyclohydrolase II: ribBA (A964_0751).
7,8-Dihydroneopterin => 7,8-Dihydroxanthopterin. 7,8-Dihydroneopterin + Oxygen <=> 7,8-Dihydroxanthopterin + Formate + Glycolaldehyde (R11037, EC 1.13.11.81). Catalysed by 7,8-dihydroneopterin aldolase/epimerase/oxygenase: folB.
7,8-Dihydroneopterin <=> 7,8-Dihydromonapterin (R11073, EC 5.1.99.8). Catalysed by 7,8-dihydroneopterin aldolase/epimerase/oxygenase: folB.
Dihydrofolate <=> Folate. Dihydrofolate + NAD+ <=> Folate + NADH + H+ (R02235, EC 1.5.1.3). Catalysed by dihydrofolate reductase: folA.
Folate => Tetrahydrofolate. Tetrahydrofolate + 2 NAD+ <=> Folate + 2 NADH + 2 H+ (R00937, EC 1.5.1.3). Catalysed by dihydrofolate reductase: folA.
Tetrahydrofolate <=> THF-L-glutamate. ATP + Tetrahydrofolate + L-Glutamate <=> ADP + Orthophosphate + THF-L-glutamate (R00942, EC 6.3.2.17). Catalysed by dihydrofolate synthase / folylpolyglutamate synthase: folC.
Folate => Tetrahydrofolate. Tetrahydrofolate + 2 NADP+ <=> Folate + 2 NADPH + 2 H+ (R00940, EC 1.5.1.3). Catalysed by dihydrofolate reductase: folA.
Dihydrofolate <=> Folate. Dihydrofolate + NADP+ <=> Folate + NADPH + H+ (R02236, EC 1.5.1.3). Catalysed by dihydrofolate reductase: folA.
7,8-Dihydrobiopterin => Tetrahydrobiopterin. Tetrahydrobiopterin + NADP+ <=> 7,8-Dihydrobiopterin + NADPH + H+ (R11765, EC 1.5.1.3). Catalysed by dihydrofolate reductase: folA.
Chorismate => 4-Amino-4-deoxychorismate. Chorismate + L-Glutamine <=> 4-Amino-4-deoxychorismate + L-Glutamate (R01716, EC 2.6.1.85). Catalysed by para-aminobenzoate synthetase / 4-amino-4-deoxychorismate lyase: pabBC (A964_1435).
4-Amino-4-deoxychorismate => 4-Aminobenzoate. 4-Amino-4-deoxychorismate <=> 4-Aminobenzoate + Pyruvate (R05553, EC 4.1.3.38). Catalysed by para-aminobenzoate synthetase / 4-amino-4-deoxychorismate lyase: pabBC.
THF-polyglutamate <=> THF-polyglutamate. ATP + THF-polyglutamate(n) + L-Glutamate <=> ADP + Orthophosphate + THF-polyglutamate(n+1) (R04241, EC 6.3.2.17). Catalysed by dihydrofolate synthase / folylpolyglutamate synthase: folC.
